Fatty acid activation in an organism or community that the file does not name
Subsystem of ST32111_grampos_2022gapclosed (jeremymchacon/comets_protocols), a genome-scale metabolic model of an organism or community that the file does not name. It holds 6 reactions and 6 genes.
The model file names no subsystems; reactions are grouped by the subsystem or pathway that their identifiers have in BiGG, VMH, KEGG or MetaCyc, so a group may be only a fragment of its pathway.

reaction | equation | compartment | EC | gene rule | PMID
FACOAL160: Fatty acid  CoA ligase  hexadecanoate | ATP + CoA + Hexadecanoate (n-C16:0) -> AMP + Palmitoyl-CoA (n-C16:0CoA) + Diphosphate | cytosol | 6.2.1.3 | G_ST2785552787 or ST2785555782 or ST2785557898 or ST2785558336 or ST2785559185 or ST2785560422 | -
FACOAL161: Fatty acid  CoA ligase  hexadecenoate | ATP + CoA + Hexadecenoate (n-C16:1) -> AMP + Hexadecenoyl-CoA (n-C16:1CoA) + Diphosphate | cytosol | - | G_ST2785552787 or ST2785558336 or ST2785559185 or ST2785560422 | -
FACOAL180: Fatty acid  CoA ligase  octadecanoate | ATP + CoA + Octadecanoate (n-C18:0) -> AMP + Diphosphate + Stearoyl-CoA (n-C18:0CoA) | cytosol | 6.2.1.3 | ST2785560422 | -
FACOAL181: Fatty acid  CoA ligase  octadecenoate | ATP + CoA + Octadecenoate (n-C18:1) -> AMP + Octadecenoyl-CoA (n-C18:1CoA) + Diphosphate | cytosol | - | G_ST2785552787 or ST2785558336 or ST2785559185 or ST2785560422 | -
FACOAL200: Fatty-acid--CoA ligase | ATP + CoA + Arachidic acid -> AMP + Diphosphate + Arachidyl coenzyme A | cytosol | - | ST2785560422 | -
FACOAL80: Fatty-acid--CoA ligase (octanoate) | ATP + CoA + Octanoate (n-C8:0) -> AMP + Octanoyl-CoA (n-C8:0CoA) + Diphosphate | cytosol | 6.2.1.3 | ST2785560422 | -